Escherichia_coli_K12_SEED_model (Dordt-Statistics-Research/Bacterial-Code): Methionine Metabolism
Organism: Escherichia coli K-12
15 reactions and 15 genes.
The model file names no subsystems; reactions are grouped by the subsystem or pathway that their identifiers have in BiGG, VMH, KEGG or MetaCyc, so a group may be only a fragment of its pathway.

1. Succinyl CoA L homoserine O succinyltransferase, EC 2.3.1.46
   Succinyl-CoA + L-Homoserine -> O-Succinyl-L-homoserine + CoA  (cytosol_0)
   Genes: fig|83333.1.peg.3922

2. O Succinyl L homoserine succinate lyase adding cysteine, EC 2.5.1.48
   O-Succinyl-L-homoserine + L-Cysteine -> Succinate + Cystathionine + H+  (cytosol_0)
   Genes: fig|83333.1.peg.3858

3. Cystathionine L homocysteine lyase deaminating, EC 4.4.1.8
   H2O + Cystathionine -> Pyruvate + NH3 + Homocysteine  (cytosol_0)
   Genes: fig|83333.1.peg.1608 or fig|83333.1.peg.2956

4. S Adenosyl L methionine L homocysteine S methyltransferase, EC 2.1.1.10
   S-Adenosyl-L-methionine + Homocysteine -> L-Methionine + S-Adenosyl-homocysteine + H+  (cytosol_0)
   Genes: fig|83333.1.peg.256

5. S Adenosyl L homocysteine homocysteinylribohydrolase, EC 3.2.2.9
   H2O + S-Adenosyl-homocysteine -> Adenine + S-Ribosylhomocysteine  (cytosol_0)
   Genes: fig|83333.1.peg.160

6. S 5 deoxy D ribos 5 yl L homocysteine homocysteine lyase, EC 4.4.1.21
   S-Ribosylhomocysteine -> Homocysteine + 4-5-dihydroxy-2-3-pentanedione  (cytosol_0)
   Genes: fig|83333.1.peg.2646

7. Homocysteine Methyltransferase, EC 2.1.1.10
   Homocysteine + S-Methyl-L-methionine -> 2 L-Methionine + H+  (cytosol_0)
   Genes: fig|83333.1.peg.256

8. ATP L methione S adenosyltransferase, EC 2.5.1.6
   L-Methionine + H2O + ATP -> S-Adenosyl-L-methionine + PPi + Phosphate  (cytosol_0)
   Genes: fig|83333.1.peg.2893

9. methionine oxidation spontaneous
   L-Methionine + H2O2 -> H2O + L-Methionine Sulfoxide  (cytosol_0)
   Genes: unknown gene

10. L methionine S oxide reductase, EC 1.8.4.5
   trdrd + L-Methionine Sulfoxide -> L-Methionine + trdox + H2O  (cytosol_0)
   Genes: (fig|83333.1.peg.4129 and fig|83333.1.peg.2553) or (fig|83333.1.peg.4129 and fig|83333.1.peg.3709) or (fig|83333.1.peg.3483 and fig|83333.1.peg.2553) or (fig|83333.1.peg.3483 and fig|83333.1.peg.3709)

11. methionine oxidation 2 spontaneous
   L-Methionine + H2O2 -> L-methionine-R-sulfoxide + H2O  (cytosol_0)
   Genes: unknown gene

12. L methionine R sulfoxide reductase, EC 1.8.4.14
   L-methionine-R-sulfoxide + trdrd -> L-Methionine + trdox + H2O  (cytosol_0)
   Genes: (fig|83333.1.peg.1761 and fig|83333.1.peg.2553) or (fig|83333.1.peg.1761 and fig|83333.1.peg.3709)

13. 5 Methyltetrahydrofolate L homocysteine S methyltransferase, EC 2.1.1.14
   Homocysteine + 5-Methyltetrahydrofolate -> L-Methionine + H+ + Tetrahydrofolate  (cytosol_0)
   Genes: fig|83333.1.peg.3928 or fig|83333.1.peg.3756

14. CustomReaction
   4-5-dihydroxy-2-3-pentanedione -> (2R,4S)-2-methyl-2,4-dihydroxydihydrofuran-3-one  (cytosol_0)
   Genes: unknown gene

15. CustomReaction
   (2R,4S)-2-methyl-2,4-dihydroxydihydrofuran-3-one + H2O -> (2R,4S)-2-methyl-2,3,3,4-tetrahydroxytetrahydrofuran  (cytosol_0)
   Genes: unknown gene